Pathway: Lysine biosynthesis - Capnocytophaga sp. ARDL2
KEGG pathway capa00300
Organism: Capnocytophaga sp. ARDL2 (Prokaryotes > Bacteria > Bacteroidota > Capnocytophaga)
The steps and any description are KEGG's general ones. This genome's genes are matched to them by orthology.
Only part of this genome's gene assignments is listed here.
Class: Metabolism > Amino acid metabolism

[Reactions]
- (2S,4S)-4-Hydroxy-2,3,4,5-tetrahydrodipicolinate => 2,3,4,5-Tetrahydrodipicolinate. 2,3,4,5-Tetrahydrodipicolinate + NAD+ + H2O <=> (2S,4S)-4-Hydroxy-2,3,4,5-tetrahydrodipicolinate + NADH + H+ (R04198, EC 1.17.1.8). Catalysed by 4-hydroxy-tetrahydrodipicolinate reductase: dapB (AB4865_11765).
- (2S,4S)-4-Hydroxy-2,3,4,5-tetrahydrodipicolinate => 2,3,4,5-Tetrahydrodipicolinate. 2,3,4,5-Tetrahydrodipicolinate + NADP+ + H2O <=> (2S,4S)-4-Hydroxy-2,3,4,5-tetrahydrodipicolinate + NADPH + H+ (R04199, EC 1.17.1.8). Catalysed by 4-hydroxy-tetrahydrodipicolinate reductase: dapB.
- LL-2,6-Diaminoheptanedioate <=> meso-2,6-Diaminoheptanedioate (R02735, EC 5.1.1.7). Catalysed by diaminopimelate epimerase: dapF (AB4865_07845).
- UDP-N-acetylmuramoyl-L-alanyl-gamma-D-glutamyl-meso-2,6-diaminopimelate => UDP-N-acetylmuramoyl-L-alanyl-D-glutamyl-6-carboxy-L-lysyl-D-alanyl-D-alanine. ATP + UDP-N-acetylmuramoyl-L-alanyl-gamma-D-glutamyl-meso-2,6-diaminopimelate + D-Alanyl-D-alanine <=> ADP + Orthophosphate + UDP-N-acetylmuramoyl-L-alanyl-D-glutamyl-6-carboxy-L-lysyl-D-alanyl-D-alanine (R04617, EC 6.3.2.10). Catalysed by UDP-N-acetylmuramoyl-tripeptide--D-alanyl-D-alanine ligase: murF (AB4865_01675).
